One subsystem of 2025-01-21-mbm-glucose-gf (C-CoMP-STC/GEM-mit1002), a genome-scale metabolic model of an organism or community that the file does not name: 8 reactions and 6 genes.
The model file names no subsystems; reactions are grouped by the subsystem or pathway that their identifiers have in BiGG, VMH, KEGG or MetaCyc, so a group may be only a fragment of its pathway.

1. UDPglucose 4-epimerase, EC 5.1.3.2
   UDP-glucose <=> UDP-galactose  (cytosol)
   Genes: 4032_gene
   Rhea 22171; KEGG R00291; MetaNetX MNXR105057, MNXR138907

2. UDPglucose:alpha-D-galactose-1-phosphate uridylyltransferase, EC 2.7.7.12
   UDP-glucose + D-Galactose 1-phosphate <=> UDP-galactose + Glucose-1-phosphate  (cytosol)
   Genes: 181_gene
   KEGG R00955; MetaNetX MNXR138916, MNXR105090

3. N-Acetyl-D-galactosamine 6-phosphate amidohydrolase, EC 3.5.1.25
   H2O + N-Acetyl-D-galactosamine 6-phosphate <=> Acetate + D-Galactosamine 6-phosphate  (cytosol)
   Genes: 887_gene
   Rhea 18150, 18152; KEGG R05168; MetaNetX MNXR109369

4. Lactose galactohydrolase, EC 3.2.1.108, 3.2.1.23
   H2O + LACT <=> Galactose + ALPHA-D-GLUCOSE  (cytosol)
   Genes: 225_gene
   KEGG R06098, R01678; MetaNetX MNXR101023

5. ATP:D-galactose 1-phosphotransferase, EC 2.7.1.6
   ATP + Galactose => ADP + H+ + D-Galactose 1-phosphate  (cytosol)
   Genes: 182_gene
   KEGG R01092; MetaNetX MNXR99985

6. UTP:alpha-D-galactose-1-phosphate uridylyltransferase, EC 2.7.7.10
   UTP + D-Galactose 1-phosphate => PPi + UDP-galactose  (cytosol)
   Genes: 181_gene
   KEGG R00502; MetaNetX MNXR100014, MNXR138471

7. ATP:D-galactose 1-phosphotransferase, EC 2.7.1.6
   ATP + alpha-D-Galactose <=> ADP + H+ + D-Galactose 1-phosphate  (cytosol)
   Genes: 182_gene
   Rhea 13556; KEGG R01092

8. D-galactose 1-epimerase
   Galactose <=> alpha-D-Galactose  (cytosol)
   Genes: 180_gene
   KEGG R10619; MetaNetX MNXR113944

Genes: 4032_gene, 181_gene, 887_gene, 182_gene, 180_gene, 225_gene

Subsystem: Galactose metabolism